Fructose and mannose metabolism in Enterococcus faecalis ERV25
Subsystem of AGORA2 Enterococcus faecalis ERV25, a genome-scale metabolic model of Enterococcus faecalis ERV25, version 2.01. It holds 18 reactions and 29 genes.

1. ATP:erythritol 4-phosphotransferase
   ATP + Erythritol <-> ADP + D-Erythritol 4-phosphate  (cytosol)
   Genes: HMPREF1331_RS13215 or WP_002357138.1

2. Fructose-2, 6-Bisphosphate 2-Phosphatase, EC 3.1.3.46
   beta-D-fructofuranose 2,6-bisphosphate(4-) + H2O -> D-Fructose 6-phosphate + phosphate  (cytosol)
   Genes: HMPREF1331_RS13730 or WP_002415851.1

3. ADP:D-fructose-6-phosphate 1-phosphotransferase
   ADP + D-Fructose 6-phosphate <-> AMP + D-Fructose 1,6-bisphosphate + H+  (cytosol)
   Genes: HMPREF1331_RS04345 or WP_002355101.1

4. ITP:D-fructose-6-phosphate 1-phosphotransferase
   D-Fructose 6-phosphate + ITP(3-) <-> D-Fructose 1,6-bisphosphate + H+ + IDP(3-)  (cytosol)
   Genes: HMPREF1331_RS14630

5. mannitol-1-phosphate 5-dehydrogenase, EC 1.1.1.17
   D-Mannitol 1-phosphate + NAD+ <-> D-Fructose 6-phosphate + H+ + NADH  (cytosol)
   Genes: (WP_002383679.1 or HMPREF1331_RS18775) or (HMPREF1331_RS18775 or WP_002383679.1)

6. Mannose-6-Phosphate Isomerase, EC 5.3.1.8
   D-Mannose 6-phosphate <-> D-Fructose 6-phosphate  (cytosol)
   Genes: HMPREF1331_RS12750 or WP_002356580.1

7. sorbitol-6-phosphate dehydrogenase, EC 1.1.1.140
   NAD+ + D-Sorbitol 6-phosphate <-> D-Fructose 6-phosphate + H+ + NADH  (cytosol)
   Genes: (WP_002355987.1 or HMPREF1331_RS05085) or (HMPREF1331_RS05085 or WP_002355987.1)

8. UTP:D-Fructose-6-Phosphate 1-Phosphotransferase
   D-Fructose 6-phosphate + UTP -> D-Fructose 1,6-bisphosphate + H+ + UDP  (cytosol)
   Genes: HMPREF1331_RS14630

9. Fucokinase, EC 2.7.1.52
   ATP + L-fucose -> ADP + L-Fucose 1-phosphate + H+  (cytosol)
   Genes: HMPREF1331_RS14405 or WP_002375928.1 or WP_002382994.1 or HMPREF1331_RS14525

10. Hexokinase (D-Mannose:ATP), EC 2.7.1.1, 2.7.1.7
   ATP + D-Mannose -> ADP + H+ + D-Mannose 6-phosphate  (cytosol)

11. Phosphomannomutase, EC 5.4.2.8
   D-Mannose 1-phosphate <-> D-Mannose 6-phosphate  (cytosol)
   Genes: HMPREF1331_RS08500

12. salicylaldehyde:NAD+ oxidoreductase
   H2O + NAD+ + Salicylaldehyde <-> 2 H+ + NADH + Salicylic acid, o-Hydroxybenzoic acid  (cytosol)
   Genes: HMPREF1331_RS10790 or WP_002382160.1

13. xylose isomerase, EC 5.3.1.5
   D-glucose <-> D-Fructose  (cytosol)
   Genes: (WP_002382853.1 or HMPREF1331_RS12170) or (WP_002357685.1 or HMPREF1331_RS07805)

14. Hexokinase (D-Fructose:ATP), EC 2.7.1.1, 2.7.1.4
   ATP + D-Fructose -> ADP + D-Fructose 6-phosphate + H+  (cytosol)

15. Ketohexokinase, EC 2.7.1.3
   ATP + D-Fructose -> ADP + D-Fructose 1-phosphate + H+  (cytosol)
   Genes: HMPREF1331_RS16265

16. D-Fructose 1-Phosphate D-Glyceraldehyde-3-Phosphate-Lyase, EC 4.1.2.13
   D-Fructose 1-phosphate <-> Dihydroxyacetone phosphate + D-Glyceraldehyde  (cytosol)
   Genes: HMPREF1331_RS10715

17. Triokinase, EC 2.7.1.28
   ATP + D-Glyceraldehyde -> ADP + Glyceraldehyde 3-phosphate + H+  (cytosol)
   Genes: WP_002382633.1 or HMPREF1331_RS12495 or HMPREF1331_RS10130

18. UTP:D-Tagatose 6-phosphate 1-phosphotransferase
   D-Tagatose 6-phosphate + UTP <-> H+ + D-Tagatose 1,6-biphosphate + UDP  (cytosol)
   Genes: HMPREF1331_RS14630